A KEGG organism pathway
Organism: Bidens hawaiensis (Eukaryotes > Plants > Eudicots > Daisy family)
Derived from the reference map by orthology, which does not show that the pathway is active here.
Only part of this genome's gene assignments is listed here. (part 1 of 5)

[Reaction sequence 1 (genes listed for only part of it)]
1) Palmitoyl-CoA <=> trans-Hexadec-2-enoyl-CoA. Palmitoyl-CoA + FAD <=> trans-Hexadec-2-enoyl-CoA + FADH2 (R01279, EC 1.3.3.6). Catalysed by acyl-CoA oxidase: 143596285, 143617073, 143620552.
2) trans-Hexadec-2-enoyl-CoA <=> (S)-3-Hydroxyhexadecanoyl-CoA. (S)-3-Hydroxyhexadecanoyl-CoA <=> trans-Hexadec-2-enoyl-CoA + H2O (R04738, EC 4.2.1.17). Catalysed by enoyl-CoA hydratase: 143573218.
3) (S)-3-Hydroxyhexadecanoyl-CoA <=> 3-Oxopalmitoyl-CoA. Reaction R04737.
4) 3-Oxopalmitoyl-CoA <=> Tetradecanoyl-CoA + Acetyl-CoA. Tetradecanoyl-CoA + Acetyl-CoA <=> CoA + 3-Oxopalmitoyl-CoA (R03991, EC 2.3.1.16). Catalysed by acetyl-CoA acyltransferase 1: 143543403.
5) Tetradecanoyl-CoA <=> trans-Tetradec-2-enoyl-CoA. Tetradecanoyl-CoA + FAD <=> trans-Tetradec-2-enoyl-CoA + FADH2 (R03990, EC 1.3.3.6). Catalysed by acyl-CoA oxidase: 143596285, 143617073, 143620552.
6) trans-Tetradec-2-enoyl-CoA <=> (S)-3-Hydroxytetradecanoyl-CoA. (S)-3-Hydroxytetradecanoyl-CoA <=> trans-Tetradec-2-enoyl-CoA + H2O (R04740, EC 4.2.1.17). Catalysed by enoyl-CoA hydratase: 143573218.
7) (S)-3-Hydroxytetradecanoyl-CoA <=> 3-Oxotetradecanoyl-CoA. Reaction R04739.
8) 3-Oxotetradecanoyl-CoA <=> Lauroyl-CoA + Acetyl-CoA. Lauroyl-CoA + Acetyl-CoA <=> CoA + 3-Oxotetradecanoyl-CoA (R03858, EC 2.3.1.16). Catalysed by acetyl-CoA acyltransferase 1: 143543403.
9) Lauroyl-CoA <=> 2-trans-Dodecenoyl-CoA. Lauroyl-CoA + FAD <=> 2-trans-Dodecenoyl-CoA + FADH2 (R03857, EC 1.3.3.6). Catalysed by acyl-CoA oxidase: 143596285, 143617073, 143620552.
10) 2-trans-Dodecenoyl-CoA <=> (S)-3-Hydroxydodecanoyl-CoA. (S)-3-Hydroxydodecanoyl-CoA <=> 2-trans-Dodecenoyl-CoA + H2O (R04170, EC 4.2.1.17). Catalysed by enoyl-CoA hydratase: 143573218.
11) (S)-3-Hydroxydodecanoyl-CoA <=> 3-Oxododecanoyl-CoA. Reaction R04741.
12) 3-Oxododecanoyl-CoA <=> Decanoyl-CoA + Acetyl-CoA. Decanoyl-CoA + Acetyl-CoA <=> CoA + 3-Oxododecanoyl-CoA (R04742, EC 2.3.1.16). Catalysed by acetyl-CoA acyltransferase 1: 143543403.
13) Decanoyl-CoA <=> trans-Dec-2-enoyl-CoA. Decanoyl-CoA + FAD <=> trans-Dec-2-enoyl-CoA + FADH2 (R04754, EC 1.3.3.6). Catalysed by acyl-CoA oxidase: 143596285, 143617073, 143620552.
14) trans-Dec-2-enoyl-CoA <=> (S)-Hydroxydecanoyl-CoA. (S)-Hydroxydecanoyl-CoA <=> trans-Dec-2-enoyl-CoA + H2O (R04744, EC 4.2.1.17). Catalysed by enoyl-CoA hydratase: 143573218.
15) (S)-Hydroxydecanoyl-CoA <=> 3-Oxodecanoyl-CoA. Reaction R04743.
16) 3-Oxodecanoyl-CoA <=> Octanoyl-CoA + Acetyl-CoA. Octanoyl-CoA + Acetyl-CoA <=> CoA + 3-Oxodecanoyl-CoA (R03778, EC 2.3.1.16). Catalysed by acetyl-CoA acyltransferase 1: 143543403.
17) Octanoyl-CoA <=> trans-Oct-2-enoyl-CoA. Octanoyl-CoA + FAD <=> trans-Oct-2-enoyl-CoA + FADH2 (R03777, EC 1.3.3.6). Catalysed by acyl-CoA oxidase: 143596285, 143617073, 143620552.
18) trans-Oct-2-enoyl-CoA <=> (S)-3-Hydroxyoctanoyl-CoA. (S)-3-Hydroxyoctanoyl-CoA <=> trans-Oct-2-enoyl-CoA + H2O (R04746, EC 4.2.1.17). Catalysed by enoyl-CoA hydratase: 143573218.
19) (S)-3-Hydroxyoctanoyl-CoA <=> 3-Oxooctanoyl-CoA. Reaction R04745.
20) 3-Oxooctanoyl-CoA <=> Hexanoyl-CoA + Acetyl-CoA. Hexanoyl-CoA + Acetyl-CoA <=> CoA + 3-Oxooctanoyl-CoA (R04747, EC 2.3.1.16). Catalysed by acetyl-CoA acyltransferase 1: 143543403.
21) Hexanoyl-CoA <=> trans-Hex-2-enoyl-CoA. Hexanoyl-CoA + FAD <=> trans-Hex-2-enoyl-CoA + FADH2 (R04751, EC 1.3.3.6). Catalysed by acyl-CoA oxidase: 143596285, 143617073, 143620552.
22) trans-Hex-2-enoyl-CoA <=> (S)-Hydroxyhexanoyl-CoA. (S)-Hydroxyhexanoyl-CoA <=> trans-Hex-2-enoyl-CoA + H2O (R04749, EC 4.2.1.17). Catalysed by enoyl-CoA hydratase: 143573218.
23) (S)-Hydroxyhexanoyl-CoA <=> 3-Oxohexanoyl-CoA. Reaction R04748.
24) 3-Oxohexanoyl-CoA <=> Butanoyl-CoA + Acetyl-CoA. Acetyl-CoA + Butanoyl-CoA <=> CoA + 3-Oxohexanoyl-CoA (R01177, EC 2.3.1.16, 2.3.1.9). Catalysed by acetyl-CoA C-acetyltransferase: 143592394; acetyl-CoA acyltransferase 1: 143543403.
25) Butanoyl-CoA <=> Crotonoyl-CoA. Butanoyl-CoA + FAD <=> FADH2 + Crotonoyl-CoA (R01175, EC 1.3.3.6). Catalysed by acyl-CoA oxidase: 143596285, 143617073, 143620552.
26) Crotonoyl-CoA <=> (S)-3-Hydroxybutanoyl-CoA. (S)-3-Hydroxybutanoyl-CoA <=> Crotonoyl-CoA + H2O (R03026, EC 4.2.1.17). Catalysed by enoyl-CoA hydratase: 143573218.
27) (S)-3-Hydroxybutanoyl-CoA <=> Acetoacetyl-CoA. Reaction R01975.
28) Acetoacetyl-CoA <=> Acetyl-CoA. 2 Acetyl-CoA <=> CoA + Acetoacetyl-CoA (R00238, EC 2.3.1.16, 2.3.1.9). Catalysed by acetyl-CoA C-acetyltransferase: 143592394; acetyl-CoA acyltransferase 1: 143543403.

[Reaction sequence 2 (genes listed for only part of it)]
1) Acetyl-[acyl-carrier protein] + Malonyl-[acyl-carrier protein] <=> Acetoacetyl-[acp]. Acetyl-[acyl-carrier protein] + Malonyl-[acyl-carrier protein] <=> Acetoacetyl-[acp] + CO2 + Acyl-carrier protein (R04355, EC 2.3.1.179). Catalysed by 3-oxoacyl-[acyl-carrier-protein] synthase II: 143587850, 143593075, 143608318, 143616501, 143629904.
2) Acetoacetyl-[acp] <=> (3R)-3-Hydroxybutanoyl-[acyl-carrier protein]. Reaction R04533.
3) (3R)-3-Hydroxybutanoyl-[acyl-carrier protein] <=> But-2-enoyl-[acyl-carrier protein]. Reaction R04428.
4) But-2-enoyl-[acyl-carrier protein] <=> Butyryl-[acp]. Butyryl-[acp] + NADP+ <=> But-2-enoyl-[acyl-carrier protein] + NADPH + H+ (R04430, EC 1.3.1.-). Catalysed by mitochondrial enoyl-[acyl-carrier protein] reductase / trans-2-enoyl-CoA reductase: 143613454.
5) Butyryl-[acp] + Malonyl-[acyl-carrier protein] <=> 3-Oxohexanoyl-[acp]. Butyryl-[acp] + Malonyl-[acyl-carrier protein] <=> 3-Oxohexanoyl-[acp] + CO2 + Acyl-carrier protein (R04952, EC 2.3.1.179). Catalysed by 3-oxoacyl-[acyl-carrier-protein] synthase II: 143587850, 143593075, 143608318, 143616501, 143629904.
6) 3-Oxohexanoyl-[acp] <=> (3R)-3-Hydroxyhexanoyl-[acyl-carrier protein]. Reaction R04953.
7) (3R)-3-Hydroxyhexanoyl-[acyl-carrier protein] <=> trans-Hex-2-enoyl-[acp]. Reaction R04954.
8) trans-Hex-2-enoyl-[acp] <=> Hexanoyl-[acp]. Hexanoyl-[acp] + NADP+ <=> trans-Hex-2-enoyl-[acp] + NADPH + H+ (R04956, EC 1.3.1.-). Catalysed by mitochondrial enoyl-[acyl-carrier protein] reductase / trans-2-enoyl-CoA reductase: 143613454.
9) Hexanoyl-[acp] + Malonyl-[acyl-carrier protein] <=> 3-Oxooctanoyl-[acp]. Hexanoyl-[acp] + Malonyl-[acyl-carrier protein] <=> 3-Oxooctanoyl-[acp] + CO2 + Acyl-carrier protein (R04957, EC 2.3.1.179). Catalysed by 3-oxoacyl-[acyl-carrier-protein] synthase II: 143587850, 143593075, 143608318, 143616501, 143629904.
10) 3-Oxooctanoyl-[acp] <=> (3R)-3-Hydroxyoctanoyl-[acyl-carrier protein]. Reaction R04536.
11) (3R)-3-Hydroxyoctanoyl-[acyl-carrier protein] <=> trans-Oct-2-enoyl-[acp]. Reaction R04537.
12) trans-Oct-2-enoyl-[acp] <=> Octanoyl-[acp]. Octanoyl-[acp] + NADP+ <=> trans-Oct-2-enoyl-[acp] + NADPH + H+ (R04959, EC 1.3.1.-). Catalysed by mitochondrial enoyl-[acyl-carrier protein] reductase / trans-2-enoyl-CoA reductase: 143613454.
13) Octanoyl-[acp] + Malonyl-[acyl-carrier protein] <=> 3-Oxodecanoyl-[acp]. Octanoyl-[acp] + Malonyl-[acyl-carrier protein] <=> 3-Oxodecanoyl-[acp] + CO2 + Acyl-carrier protein (R04960, EC 2.3.1.179). Catalysed by 3-oxoacyl-[acyl-carrier-protein] synthase II: 143587850, 143593075, 143608318, 143616501, 143629904.
14) 3-Oxodecanoyl-[acp] <=> (3R)-3-Hydroxydecanoyl-[acyl-carrier protein]. Reaction R04534.
15) (3R)-3-Hydroxydecanoyl-[acyl-carrier protein] <=> trans-Dec-2-enoyl-[acp]. Reaction R04535.
16) trans-Dec-2-enoyl-[acp] <=> Decanoyl-[acp]. Decanoyl-[acp] + NADP+ <=> trans-Dec-2-enoyl-[acp] + NADPH + H+ (R04962, EC 1.3.1.-). Catalysed by mitochondrial enoyl-[acyl-carrier protein] reductase / trans-2-enoyl-CoA reductase: 143613454.
17) Decanoyl-[acp] + Malonyl-[acyl-carrier protein] <=> 3-Oxododecanoyl-[acp]. Decanoyl-[acp] + Malonyl-[acyl-carrier protein] <=> 3-Oxododecanoyl-[acp] + CO2 + Acyl-carrier protein (R04963, EC 2.3.1.179). Catalysed by 3-oxoacyl-[acyl-carrier-protein] synthase II: 143587850, 143593075, 143608318, 143616501, 143629904.
18) 3-Oxododecanoyl-[acp] <=> (3R)-3-Hydroxydodecanoyl-[acyl-carrier protein]. Reaction R04964.
19) (3R)-3-Hydroxydodecanoyl-[acyl-carrier protein] <=> trans-Dodec-2-enoyl-[acp]. Reaction R04965.
20) trans-Dodec-2-enoyl-[acp] <=> Dodecanoyl-[acyl-carrier protein]. Dodecanoyl-[acyl-carrier protein] + NADP+ <=> trans-Dodec-2-enoyl-[acp] + NADPH + H+ (R04725, EC 1.3.1.-). Catalysed by mitochondrial enoyl-[acyl-carrier protein] reductase / trans-2-enoyl-CoA reductase: 143613454.
21) Dodecanoyl-[acyl-carrier protein] + Malonyl-[acyl-carrier protein] <=> 3-Oxotetradecanoyl-[acp]. Dodecanoyl-[acyl-carrier protein] + Malonyl-[acyl-carrier protein] <=> 3-Oxotetradecanoyl-[acp] + CO2 + Acyl-carrier protein (R04726, EC 2.3.1.179). Catalysed by 3-oxoacyl-[acyl-carrier-protein] synthase II: 143587850, 143593075, 143608318, 143616501, 143629904.
22) 3-Oxotetradecanoyl-[acp] <=> (3R)-3-Hydroxytetradecanoyl-[acyl-carrier protein]. Reaction R04566.
23) (3R)-3-Hydroxytetradecanoyl-[acyl-carrier protein] <=> trans-Tetradec-2-enoyl-[acp]. Reaction R04568.
24) trans-Tetradec-2-enoyl-[acp] <=> Tetradecanoyl-[acp]. Tetradecanoyl-[acp] + NADP+ <=> trans-Tetradec-2-enoyl-[acp] + NADPH + H+ (R04967, EC 1.3.1.-). Catalysed by mitochondrial enoyl-[acyl-carrier protein] reductase / trans-2-enoyl-CoA reductase: 143613454.
25) Tetradecanoyl-[acp] + Malonyl-[acyl-carrier protein] <=> 3-Oxohexadecanoyl-[acp]. Tetradecanoyl-[acp] + Malonyl-[acyl-carrier protein] <=> 3-Oxohexadecanoyl-[acp] + CO2 + Acyl-carrier protein (R04968, EC 2.3.1.179). Catalysed by 3-oxoacyl-[acyl-carrier-protein] synthase II: 143587850, 143593075, 143608318, 143616501, 143629904.
26) 3-Oxohexadecanoyl-[acp] <=> (3R)-3-Hydroxypalmitoyl-[acyl-carrier protein]. Reaction R04543.
27) (3R)-3-Hydroxypalmitoyl-[acyl-carrier protein] <=> trans-Hexadec-2-enoyl-[acp]. Reaction R04544.
28) trans-Hexadec-2-enoyl-[acp] <=> Hexadecanoyl-[acp]. Hexadecanoyl-[acp] + NADP+ <=> trans-Hexadec-2-enoyl-[acp] + NADPH + H+ (R04970, EC 1.3.1.-). Catalysed by mitochondrial enoyl-[acyl-carrier protein] reductase / trans-2-enoyl-CoA reductase: 143613454.

[Reaction sequence 3 (genes listed for only part of it)]
1) L-Phenylalanine <=> trans-Cinnamate. Reaction R00697.
2) trans-Cinnamate <=> 4-Coumarate. Reaction R02253.
3) New starting compound: L-Tyrosine <=> 4-Coumarate. Reaction R00737.
4) 4-Coumarate <=> p-Coumaroyl-CoA. ATP + 4-Coumarate + CoA <=> AMP + Diphosphate + p-Coumaroyl-CoA (R01616, EC 6.2.1.12). Catalysed by 4-coumarate--CoA ligase: 143545659, 143559653, 143622614, 143633101, 143633102.
5) p-Coumaroyl-CoA <=> 4-Hydroxycinnamyl aldehyde. Reaction R01615.
6) 4-Hydroxycinnamyl aldehyde <=> 4-Coumaryl alcohol. 4-Hydroxycinnamyl aldehyde + NADPH + H+ <=> 4-Coumaryl alcohol + NADP+ (R07437, EC 1.1.1.195). Catalysed by cinnamyl-alcohol dehydrogenase: 143547279.
7) From the product of step 4: p-Coumaroyl-CoA <=> 4-Coumaroylshikimate. p-Coumaroyl-CoA + Shikimate <=> CoA + 4-Coumaroylshikimate (R02416, EC 2.3.1.133). Catalysed by shikimate O-hydroxycinnamoyltransferase: 143542132, 143545391, 143548597, 143550784, 143587688, 143599928, 143599931, 143599933, 143601065, 143610919, 143613876, 143634057.
8) 4-Coumaroylshikimate <=> 5-O-Caffeoylshikimic acid. Reaction R06582.
9) 5-O-Caffeoylshikimic acid <=> Caffeoyl-CoA. 5-O-Caffeoylshikimic acid + CoA <=> Caffeoyl-CoA + Shikimate (R07433, EC 2.3.1.133). Catalysed by shikimate O-hydroxycinnamoyltransferase: 143542132, 143545391, 143548597, 143550784, 143587688, 143599928, 143599931, 143599933, 143601065, 143610919, 143613876, 143634057.
10) Caffeoyl-CoA <=> Feruloyl-CoA. S-Adenosyl-L-methionine + Caffeoyl-CoA <=> S-Adenosyl-L-homocysteine + Feruloyl-CoA (R01942, EC 2.1.1.104). Catalysed by caffeoyl-CoA O-methyltransferase: 143622441.
11) Feruloyl-CoA <=> Coniferyl aldehyde. Reaction R02193.
12) Coniferyl aldehyde <=> Coniferyl alcohol. Coniferyl alcohol + NADP+ <=> Coniferyl aldehyde + NADPH + H+ (R02593, EC 1.1.1.195). Catalysed by cinnamyl-alcohol dehydrogenase: 143547279.
13) From the product of step 11: Coniferyl aldehyde <=> 5-Hydroxyconiferaldehyde. Coniferyl aldehyde + NADPH + H+ + Oxygen <=> 5-Hydroxyconiferaldehyde + NADP+ + H2O (R06572, EC 1.14.13.-). Catalysed by ferulate-5-hydroxylase: 143553514.
14) 5-Hydroxyconiferaldehyde <=> Sinapoyl aldehyde. 5-Hydroxyconiferaldehyde + S-Adenosyl-L-methionine <=> Sinapoyl aldehyde + S-Adenosyl-L-homocysteine (R06576, EC 2.1.1.68). Catalysed by caffeic acid 3-O-methyltransferase / acetylserotonin O-methyltransferase / flavone 3'-O-methyltransferase: 143605202, 143606465, 143627344, 143633395, 143637379.
15) Sinapoyl aldehyde <=> Sinapyl alcohol. Sinapyl alcohol + NADP+ <=> Sinapoyl aldehyde + NADPH + H+ (R03918, EC 1.1.1.195). Catalysed by cinnamyl-alcohol dehydrogenase: 143547279.

[Reaction sequence 4 (genes listed for only part of it)]
1) alpha-D-Glucose <=> alpha-D-Glucose 6-phosphate. ATP + alpha-D-Glucose <=> ADP + alpha-D-Glucose 6-phosphate (R01786, EC 2.7.1.1). Catalysed by hexokinase: 143616455.
2) alpha-D-Glucose 6-phosphate <=> D-Fructose 6-phosphate (R13199, EC 5.3.1.9). Catalysed by glucose-6-phosphate isomerase: 143554947.
3) D-Fructose 6-phosphate <=> D-Fructose 1,6-bisphosphate. ATP + D-Fructose 6-phosphate <=> ADP + D-Fructose 1,6-bisphosphate (R00756, EC 2.7.1.11). Catalysed by 6-phosphofructokinase 1: 143536736, 143555214, 143576157, 143578025, 143608532, 143616454.
4) D-Fructose 1,6-bisphosphate <=> Glycerone phosphate + D-Glyceraldehyde 3-phosphate. Reaction R01068.
5) Glycerone phosphate <=> D-Glyceraldehyde 3-phosphate. Reaction R01015.
6) D-Glyceraldehyde 3-phosphate <=> 3-Phospho-D-glyceroyl phosphate. D-Glyceraldehyde 3-phosphate + Orthophosphate + NAD+ <=> 3-Phospho-D-glyceroyl phosphate + NADH + H+ (R01061, EC 1.2.1.12). Catalysed by glyceraldehyde 3-phosphate dehydrogenase (phosphorylating): 143556025, 143582079, 143610744.
7) 3-Phospho-D-glyceroyl phosphate <=> 3-Phospho-D-glycerate. ATP + 3-Phospho-D-glycerate <=> ADP + 3-Phospho-D-glyceroyl phosphate (R01512, EC 2.7.2.3). Catalysed by phosphoglycerate kinase: 143560679, 143568406, 143571892, 143589122, 143598272, 143615776, 143633179.
8) 3-Phospho-D-glycerate <=> 2-Phospho-D-glycerate. 2-Phospho-D-glycerate <=> 3-Phospho-D-glycerate (R01518, EC 5.4.2.11). Catalysed by 2,3-bisphosphoglycerate-dependent phosphoglycerate mutase: 143613009.
9) 2-Phospho-D-glycerate <=> Phosphoenolpyruvate. Reaction R00658.
10) Phosphoenolpyruvate <=> Pyruvate. ATP + Pyruvate <=> ADP + Phosphoenolpyruvate (R00200, EC 2.7.1.40). Catalysed by pyruvate kinase: 143611486, 143613647.

[Reaction sequence 5 (genes listed for only part of it)]
1) 5-Phospho-alpha-D-ribose 1-diphosphate + L-Glutamine <=> 5-Phosphoribosylamine. Reaction R01072.
2) 5-Phosphoribosylamine <=> 5'-Phosphoribosylglycinamide. Reaction R04144.
3) 5'-Phosphoribosylglycinamide <=> 5'-Phosphoribosyl-N-formylglycinamide. Reaction R04325 or R06974.
4) 5'-Phosphoribosyl-N-formylglycinamide <=> 2-(Formamido)-N1-(5'-phosphoribosyl)acetamidine. ATP + 5'-Phosphoribosyl-N-formylglycinamide + L-Glutamine + H2O <=> ADP + Orthophosphate + 2-(Formamido)-N1-(5'-phosphoribosyl)acetamidine + L-Glutamate (R04463, EC 6.3.5.3). Catalysed by phosphoribosylformylglycinamidine synthase: 143555696.
5) 2-(Formamido)-N1-(5'-phosphoribosyl)acetamidine <=> Aminoimidazole ribotide. ATP + 2-(Formamido)-N1-(5'-phosphoribosyl)acetamidine <=> ADP + Orthophosphate + Aminoimidazole ribotide (R04208, EC 6.3.3.1). Catalysed by phosphoribosylformylglycinamidine cyclo-ligase: 143540081.
6) Aminoimidazole ribotide <=> 5-Carboxyamino-1-(5-phospho-D-ribosyl)imidazole. Reaction R07404.
7) 5-Carboxyamino-1-(5-phospho-D-ribosyl)imidazole <=> 1-(5-Phospho-D-ribosyl)-5-amino-4-imidazolecarboxylate. Reaction R07405.
8) 1-(5-Phospho-D-ribosyl)-5-amino-4-imidazolecarboxylate <=> 1-(5'-Phosphoribosyl)-5-amino-4-(N-succinocarboxamide)-imidazole. ATP + 1-(5-Phospho-D-ribosyl)-5-amino-4-imidazolecarboxylate + L-Aspartate <=> ADP + Orthophosphate + 1-(5'-Phosphoribosyl)-5-amino-4-(N-succinocarboxamide)-imidazole (R04591, EC 6.3.2.6). Catalysed by phosphoribosylaminoimidazole-succinocarboxamide synthase: 143610976.
9) 1-(5'-Phosphoribosyl)-5-amino-4-(N-succinocarboxamide)-imidazole <=> 1-(5'-Phosphoribosyl)-5-amino-4-imidazolecarboxamide. 1-(5'-Phosphoribosyl)-5-amino-4-(N-succinocarboxamide)-imidazole <=> Fumarate + 1-(5'-Phosphoribosyl)-5-amino-4-imidazolecarboxamide (R04559, EC 4.3.2.2). Catalysed by adenylosuccinate lyase: 143550365.
10) 1-(5'-Phosphoribosyl)-5-amino-4-imidazolecarboxamide <=> 1-(5'-Phosphoribosyl)-5-formamido-4-imidazolecarboxamide. 10-Formyltetrahydrofolate + 1-(5'-Phosphoribosyl)-5-amino-4-imidazolecarboxamide <=> Tetrahydrofolate + 1-(5'-Phosphoribosyl)-5-formamido-4-imidazolecarboxamide (R04560, EC 2.1.2.3). Catalysed by phosphoribosylaminoimidazolecarboxamide formyltransferase / IMP cyclohydrolase: 143627445.
11) 1-(5'-Phosphoribosyl)-5-formamido-4-imidazolecarboxamide <=> IMP. IMP + H2O <=> 1-(5'-Phosphoribosyl)-5-formamido-4-imidazolecarboxamide (R01127, EC 3.5.4.10). Catalysed by phosphoribosylaminoimidazolecarboxamide formyltransferase / IMP cyclohydrolase: 143627445.

[Reaction sequence 6 (genes listed for only part of it)]
1) L-Leucine <=> 4-Methyl-2-oxopentanoate. Reaction R01090.
2) 4-Methyl-2-oxopentanoate + Enzyme N6-(lipoyl)lysine => [Dihydrolipoyllysine-residue (2-methylpropanoyl)transferase] S-(3-methylbutanoyl)dihydrolipoyllysine. 4-Methyl-2-oxopentanoate + Thiamin diphosphate <=> 3-Methyl-1-hydroxybutyl-ThPP + CO2 (R07601, EC 1.2.4.4). Catalysed by 2-oxoisovalerate dehydrogenase E1 component subunit alpha: 143536619, 143555457, 143557772, 143575517, 143604619; 2-oxoisovalerate dehydrogenase E1 component subunit beta: 143564063. Then: 3-Methyl-1-hydroxybutyl-ThPP + Enzyme N6-(lipoyl)lysine <=> [Dihydrolipoyllysine-residue (2-methylpropanoyl)transferase] S-(3-methylbutanoyl)dihydrolipoyllysine + Thiamin diphosphate (R07602, EC 1.2.4.4). Catalysed by 2-oxoisovalerate dehydrogenase E1 component subunit alpha: 143536619, 143555457, 143557772, 143575517, 143604619; 2-oxoisovalerate dehydrogenase E1 component subunit beta: 143564063.
3) [Dihydrolipoyllysine-residue (2-methylpropanoyl)transferase] S-(3-methylbutanoyl)dihydrolipoyllysine <=> 3-Methylbutanoyl-CoA + Enzyme N6-(dihydrolipoyl)lysine. 3-Methylbutanoyl-CoA + Enzyme N6-(dihydrolipoyl)lysine <=> CoA + [Dihydrolipoyllysine-residue (2-methylpropanoyl)transferase] S-(3-methylbutanoyl)dihydrolipoyllysine (R04097, EC 2.3.1.168). Catalysed by 2-oxoisovalerate dehydrogenase E2 component (dihydrolipoyl transacylase): 143560756.
4) Enzyme N6-(dihydrolipoyl)lysine <=> Enzyme N6-(lipoyl)lysine. Enzyme N6-(dihydrolipoyl)lysine + NAD+ <=> Enzyme N6-(lipoyl)lysine + NADH + H+ (R07618, EC 1.8.1.4). Catalysed by dihydrolipoyl dehydrogenase: 143583516.
5) From the product of step 3: 3-Methylbutanoyl-CoA <=> 3-Methylcrotonyl-CoA. Reaction R04095.
6) 3-Methylcrotonyl-CoA <=> 3-Methylglutaconyl-CoA. ATP + 3-Methylcrotonyl-CoA + HCO3- <=> ADP + Orthophosphate + 3-Methylglutaconyl-CoA (R04138, EC 6.4.1.4). Catalysed by 3-methylcrotonyl-CoA carboxylase beta subunit: 143631422.
7) 3-Methylglutaconyl-CoA <=> (S)-3-Hydroxy-3-methylglutaryl-CoA. Reaction R02085.
8) (S)-3-Hydroxy-3-methylglutaryl-CoA <=> Acetoacetate. (S)-3-Hydroxy-3-methylglutaryl-CoA <=> Acetyl-CoA + Acetoacetate (R01360, EC 4.1.3.4). Catalysed by hydroxymethylglutaryl-CoA lyase: 143559943.

[Reaction sequence 7 (genes listed for only part of it)]
1) Chorismate <=> Isochorismate (R01717, EC 5.4.4.2). Catalysed by isochorismate synthase / 2-succinyl-5-enolpyruvyl-6-hydroxy-3-cyclohexene-1-carboxylate synthase / 2-succinyl-6-hydroxy-2,4-cyclohexadiene-1-carboxylate synthase / o-succinylbenzoate synthase: 143552727.
2) Isochorismate <=> 2-Succinyl-5-enolpyruvyl-6-hydroxy-3-cyclohexene-1-carboxylate. Isochorismate + 2-Oxoglutarate <=> 2-Succinyl-5-enolpyruvyl-6-hydroxy-3-cyclohexene-1-carboxylate + CO2 (R08165, EC 2.2.1.9). Catalysed by isochorismate synthase / 2-succinyl-5-enolpyruvyl-6-hydroxy-3-cyclohexene-1-carboxylate synthase / 2-succinyl-6-hydroxy-2,4-cyclohexadiene-1-carboxylate synthase / o-succinylbenzoate synthase: 143552727.
3) 2-Succinyl-5-enolpyruvyl-6-hydroxy-3-cyclohexene-1-carboxylate <=> (1R,6R)-6-Hydroxy-2-succinylcyclohexa-2,4-diene-1-carboxylate. 2-Succinyl-5-enolpyruvyl-6-hydroxy-3-cyclohexene-1-carboxylate <=> (1R,6R)-6-Hydroxy-2-succinylcyclohexa-2,4-diene-1-carboxylate + Pyruvate (R08166, EC 4.2.99.20). Catalysed by isochorismate synthase / 2-succinyl-5-enolpyruvyl-6-hydroxy-3-cyclohexene-1-carboxylate synthase / 2-succinyl-6-hydroxy-2,4-cyclohexadiene-1-carboxylate synthase / o-succinylbenzoate synthase: 143552727.
4) (1R,6R)-6-Hydroxy-2-succinylcyclohexa-2,4-diene-1-carboxylate <=> 2-Succinylbenzoate. 2-Succinylbenzoate + H2O <=> (1R,6R)-6-Hydroxy-2-succinylcyclohexa-2,4-diene-1-carboxylate (R04031, EC 4.2.1.113). Catalysed by isochorismate synthase / 2-succinyl-5-enolpyruvyl-6-hydroxy-3-cyclohexene-1-carboxylate synthase / 2-succinyl-6-hydroxy-2,4-cyclohexadiene-1-carboxylate synthase / o-succinylbenzoate synthase: 143552727.
5) 2-Succinylbenzoate <=> 2-Succinylbenzoyl-CoA. ATP + 2-Succinylbenzoate + CoA <=> AMP + Diphosphate + 2-Succinylbenzoyl-CoA (R04030, EC 6.2.1.26). Catalysed by o-succinylbenzoate---CoA ligase: 143550671, 143561416.
6) 2-Succinylbenzoyl-CoA <=> 1,4-Dihydroxy-2-naphthoyl-CoA. Reaction R07263.
7) 1,4-Dihydroxy-2-naphthoyl-CoA <=> 1,4-Dihydroxy-2-naphthoate. 1,4-Dihydroxy-2-naphthoyl-CoA + H2O <=> 1,4-Dihydroxy-2-naphthoate + CoA (R07262, EC 3.1.2.28). Catalysed by 1,4-dihydroxy-2-naphthoyl-CoA hydrolase: 143592235.
8) 1,4-Dihydroxy-2-naphthoate <=> 2-Carboxy-1,4-naphthoquinone. Reaction R12254.
9) 2-Carboxy-1,4-naphthoquinone + Phytyl diphosphate <=> 2-Phytyl-1,4-naphthoquinone. Reaction R12255.
10) 2-Phytyl-1,4-naphthoquinone <=> Demethylphylloquinol. Reaction R11061.
11) Demethylphylloquinol <=> Phylloquinol. Reaction R04994.

[Reaction sequence 8]
1) UMP <=> UDP. ATP + UMP <=> ADP + UDP (R00158, EC 2.7.4.14, 2.7.4.22). Catalysed by uridylate kinase: 143587645; UMP-CMP kinase: 143545303.
2) UDP <=> UTP. ATP + UDP <=> ADP + UTP (R00156, EC 2.7.4.6). Catalysed by nucleoside-diphosphate kinase: 143555150.
3) UTP <=> CTP. ATP + UTP + Ammonia <=> ADP + Orthophosphate + CTP (R00571, EC 6.3.4.2). Catalysed by CTP synthase: 143632520. Alternatively: ATP + UTP + L-Glutamine + H2O <=> ADP + Orthophosphate + CTP + L-Glutamate (R00573, EC 6.3.4.2). Catalysed by CTP synthase: 143632520.
4) CTP <=> CDP. ATP + CDP <=> ADP + CTP (R00570, EC 2.7.4.6). Catalysed by nucleoside-diphosphate kinase: 143555150.

[Reaction sequence 9 (genes listed for only part of it)]
1) 2-Oxoglutarate + Enzyme N6-(lipoyl)lysine => [Dihydrolipoyllysine-residue succinyltransferase] S-succinyldihydrolipoyllysine. 2-Oxoglutarate + Thiamin diphosphate <=> 3-Carboxy-1-hydroxypropyl-ThPP + CO2 (R00621, EC 1.2.4.2). Catalysed by 2-oxoglutarate dehydrogenase E1 component: 143569261. Then: 3-Carboxy-1-hydroxypropyl-ThPP + Enzyme N6-(lipoyl)lysine <=> [Dihydrolipoyllysine-residue succinyltransferase] S-succinyldihydrolipoyllysine + Thiamin diphosphate (R03316, EC 1.2.4.2). Catalysed by 2-oxoglutarate dehydrogenase E1 component: 143569261. Alternatively: 2-Oxoglutarate + Enzyme N6-(lipoyl)lysine <=> [Dihydrolipoyllysine-residue succinyltransferase] S-succinyldihydrolipoyllysine + CO2 (R01700, EC 1.2.4.2). Catalysed by 2-oxoglutarate dehydrogenase E1 component: 143569261.
2) [Dihydrolipoyllysine-residue succinyltransferase] S-succinyldihydrolipoyllysine => Succinyl-CoA + Enzyme N6-(dihydrolipoyl)lysine. Reaction R02570.
3) Enzyme N6-(dihydrolipoyl)lysine <=> Enzyme N6-(lipoyl)lysine. Reaction R07618 (143583516), as in step 4 of reaction sequence 6.
4) Succinyl-CoA <=> Succinate. GTP + Succinate + CoA <=> GDP + Orthophosphate + Succinyl-CoA (R00432, EC 6.2.1.4). Catalysed by succinyl-CoA synthetase beta subunit: 143595805, 143600193. Alternatively: ITP + Succinate + CoA <=> IDP + Orthophosphate + Succinyl-CoA (R00727, EC 6.2.1.4). Catalysed by succinyl-CoA synthetase beta subunit: 143595805, 143600193.
5) Succinate <=> Fumarate. Quinone + Succinate <=> Hydroquinone + Fumarate (R02164, EC 1.3.5.1). Catalysed by succinate dehydrogenase (ubiquinone) cytochrome b560 subunit: 143600016.
6) Fumarate <=> (S)-Malate. Reaction R01082.
7) (S)-Malate <=> Oxaloacetate. (S)-Malate + NAD+ <=> Oxaloacetate + NADH + H+ (R00342, EC 1.1.1.37). Catalysed by malate dehydrogenase: 143557031, 143588731, 143590419, 143593818, 143600542; malate dehydrogenase: 143602704.

[Reaction sequence 10 (genes listed for only part of it)]
1) Oxaloacetate <=> Phosphoenolpyruvate. ATP + Oxaloacetate <=> ADP + Phosphoenolpyruvate + CO2 (R00341, EC 4.1.1.49). Catalysed by phosphoenolpyruvate carboxykinase (ATP): 143569584, 143622754.
2) Phosphoenolpyruvate <=> 2-Phospho-D-glycerate. Reaction R00658.
3) 2-Phospho-D-glycerate <=> 3-Phospho-D-glycerate. Reaction R01518 (143613009), as in step 8 of reaction sequence 4.
4) 3-Phospho-D-glycerate <=> 3-Phospho-D-glyceroyl phosphate. Reaction R01512 (143560679, 143568406, 143571892, 143589122, 143598272, 143615776, 143633179), as in step 7 of reaction sequence 4.
5) 3-Phospho-D-glyceroyl phosphate <=> D-Glyceraldehyde 3-phosphate. Reaction R01061 (143556025, 143582079, 143610744), as in step 6 of reaction sequence 4.
6) D-Glyceraldehyde 3-phosphate <=> Glycerone phosphate. Reaction R01015.
7) Glycerone phosphate + D-Glyceraldehyde 3-phosphate <=> D-Fructose 1,6-bisphosphate. Reaction R01068.
8) D-Fructose 1,6-bisphosphate <=> D-Fructose 6-phosphate. D-Fructose 1,6-bisphosphate + H2O <=> D-Fructose 6-phosphate + Orthophosphate (R00762, EC 3.1.3.11). Catalysed by fructose-1,6-bisphosphatase I: 143536402, 143546506, 143552875, 143563522, 143564606, 143581791, 143608408.

[Reaction sequence 11]
1) beta-D-Glucose 6-phosphate <=> D-Glucono-1,5-lactone 6-phosphate. beta-D-Glucose 6-phosphate + NADP+ <=> D-Glucono-1,5-lactone 6-phosphate + NADPH + H+ (R02736, EC 1.1.1.363, 1.1.1.49). Catalysed by glucose-6-phosphate 1-dehydrogenase: 143534562. Alternatively: beta-D-Glucose 6-phosphate + NAD+ <=> D-Glucono-1,5-lactone 6-phosphate + NADH + H+ (R10907, EC 1.1.1.363). Catalysed by glucose-6-phosphate 1-dehydrogenase: 143534562.
2) D-Glucono-1,5-lactone 6-phosphate <=> 6-Phospho-D-gluconate. D-Glucono-1,5-lactone 6-phosphate + H2O <=> 6-Phospho-D-gluconate (R02035, EC 3.1.1.31). Catalysed by 6-phosphogluconolactonase: 143595289, 143599688.
3) 6-Phospho-D-gluconate <=> D-Ribulose 5-phosphate. 6-Phospho-D-gluconate + NADP+ <=> D-Ribulose 5-phosphate + CO2 + NADPH + H+ (R01528, EC 1.1.1.44). Catalysed by 6-phosphogluconate dehydrogenase: 143549646. Alternatively: 6-Phospho-D-gluconate + NAD+ <=> D-Ribulose 5-phosphate + CO2 + NADH + H+ (R10221, EC 1.1.1.343). Catalysed by 6-phosphogluconate dehydrogenase: 143549646.

[Reaction sequence 12 (genes listed for only part of it)]
1) Oxaloacetate + Acetyl-CoA <=> Citrate. Reaction R00351.
2) Citrate <=> Isocitrate. Reaction R01325 then R01900 or R01324.

Name of this pathway: Metabolic pathways - Bidens hawaiensis
KEGG pathway bhw01100
Class: Pathway map
